A KEGG organism pathway
Organism: Mycobacteroides immunogenum (Prokaryotes > Bacteria > Actinomycetota > Mycobacteroides) (part 5 of 9)
Projected from a reference pathway through KEGG orthologs, so not all of it need apply to this organism.

Reaction sequence 63 (genes listed for only part of it):
(1) Chorismate <=> Isochorismate (R01717, EC 5.4.4.2). Catalysed by isochorismate synthase: BAB75_20275.
(2) Isochorismate <=> 2-Succinyl-5-enolpyruvyl-6-hydroxy-3-cyclohexene-1-carboxylate. Isochorismate + 2-Oxoglutarate <=> 2-Succinyl-5-enolpyruvyl-6-hydroxy-3-cyclohexene-1-carboxylate + CO2 (R08165, EC 2.2.1.9). Catalysed by 2-succinyl-5-enolpyruvyl-6-hydroxy-3-cyclohexene-1-carboxylate synthase: BAB75_22445.
(3) 2-Succinyl-5-enolpyruvyl-6-hydroxy-3-cyclohexene-1-carboxylate <=> (1R,6R)-6-Hydroxy-2-succinylcyclohexa-2,4-diene-1-carboxylate. Reaction R08166. No gene is listed for this step.
(4) (1R,6R)-6-Hydroxy-2-succinylcyclohexa-2,4-diene-1-carboxylate <=> 2-Succinylbenzoate. 2-Succinylbenzoate + H2O <=> (1R,6R)-6-Hydroxy-2-succinylcyclohexa-2,4-diene-1-carboxylate (R04031, EC 4.2.1.113). Catalysed by o-succinylbenzoate synthase: BAB75_21560, BAB75_22455.
(5) 2-Succinylbenzoate <=> 2-Succinylbenzoyl-CoA. ATP + 2-Succinylbenzoate + CoA <=> AMP + Diphosphate + 2-Succinylbenzoyl-CoA (R04030, EC 6.2.1.26). Catalysed by o-succinylbenzoate---CoA ligase: BAB75_22535.
(6) 2-Succinylbenzoyl-CoA <=> 1,4-Dihydroxy-2-naphthoyl-CoA. 2-Succinylbenzoyl-CoA <=> 1,4-Dihydroxy-2-naphthoyl-CoA + H2O (R07263, EC 4.1.3.36). Catalysed by naphthoate synthase: BAB75_22500.
(7) 1,4-Dihydroxy-2-naphthoyl-CoA <=> 1,4-Dihydroxy-2-naphthoate. 1,4-Dihydroxy-2-naphthoyl-CoA + H2O <=> 1,4-Dihydroxy-2-naphthoate + CoA (R07262, EC 3.1.2.28). Catalysed by 1,4-dihydroxy-2-naphthoyl-CoA hydrolase: BAB75_13015.
(8) 1,4-Dihydroxy-2-naphthoate + all-trans-Polyprenyl diphosphate <=> Demethylmenaquinol. all-trans-Polyprenyl diphosphate + 1,4-Dihydroxy-2-naphthoate <=> Demethylmenaquinol + Diphosphate + CO2 (R10757, EC 2.5.1.74). Catalysed by 1,4-dihydroxy-2-naphthoate polyprenyltransferase: BAB75_22565.
(9) Demethylmenaquinol <=> Menaquinol. Demethylmenaquinol + S-Adenosyl-L-methionine <=> Menaquinol + S-Adenosyl-L-homocysteine (R09736, EC 2.1.1.163). Catalysed by demethylmenaquinone methyltransferase / 2-methoxy-6-polyprenyl-1,4-benzoquinol methylase: BAB75_22425.

Reaction sequence 64 (genes listed for only part of it):
(1) L-Lysine <=> 5-Aminopentanamide. L-Lysine + Oxygen <=> 5-Aminopentanamide + CO2 + H2O (R00449, EC 1.13.12.2). Catalysed by lysine 2-monooxygenase: BAB75_04605.
(2) 5-Aminopentanamide <=> 5-Aminopentanoate. 5-Aminopentanamide + H2O <=> 5-Aminopentanoate + Ammonia (R02273, EC 3.5.1.30). Catalysed by 5-aminopentanamidase: BAB75_04610, BAB75_15805.
(3) 5-Aminopentanoate <=> 5-Oxopentanoate. 5-Aminopentanoate + 2-Oxoglutarate <=> 5-Oxopentanoate + L-Glutamate (R02274, EC 2.6.1.48). Catalysed by 4-aminobutyrate aminotransferase / (S)-3-amino-2-methylpropionate transaminase / 5-aminovalerate transaminase: BAB75_04620, BAB75_24100.
(4) 5-Oxopentanoate <=> Glutarate. 5-Oxopentanoate + NAD+ + H2O <=> Glutarate + NADH + H+ (R02401, EC 1.2.1.20). Catalysed by succinate-semialdehyde dehydrogenase / glutarate-semialdehyde dehydrogenase: BAB75_18940, BAB75_24105, BAB75_24740, BAB75_25090.
(5) Glutarate + 2-Oxoglutarate <=> (S)-2-Hydroxyglutarate + Succinate. Reaction R12216. No gene is listed for this step.
(6) (S)-2-Hydroxyglutarate <=> 2-Oxoglutarate. Reaction R12217. No gene is listed for this step.
(7) From the product of step 4: Glutarate <=> Glutaryl-CoA. Reaction R13035. No gene is listed for this step.
(8) Glutaryl-CoA <=> Crotonoyl-CoA. Glutaryl-CoA + Electron-transferring flavoprotein <=> Crotonoyl-CoA + Reduced electron-transferring flavoprotein + CO2 (R02488, EC 1.3.8.6). Catalysed by glutaryl-CoA dehydrogenase: BAB75_04625, BAB75_21605, BAB75_26000.
(9) Crotonoyl-CoA <=> (S)-3-Hydroxybutanoyl-CoA. Reaction R03026 (BAB75_06470, BAB75_14815, BAB75_18125, BAB75_04755), as in step 26 of reaction sequence 2.
(10) (S)-3-Hydroxybutanoyl-CoA <=> Acetoacetyl-CoA. Reaction R01975 (BAB75_04755), as in step 27 of reaction sequence 2.
(11) Acetoacetyl-CoA <=> Acetyl-CoA. Reaction R00238 (BAB75_03615, BAB75_03680, BAB75_04685, BAB75_04750, BAB75_06505, BAB75_07910, BAB75_10980, BAB75_21875, BAB75_23865, BAB75_25200, BAB75_02415, BAB75_05340, BAB75_10050, BAB75_18875), as in step 28 of reaction sequence 2.

Reaction sequence 65 (genes listed for only part of it):
(1) Phosphoenolpyruvate + D-Erythrose 4-phosphate <=> 2-Dehydro-3-deoxy-D-arabino-heptonate 7-phosphate. Phosphoenolpyruvate + D-Erythrose 4-phosphate + H2O <=> 2-Dehydro-3-deoxy-D-arabino-heptonate 7-phosphate + Orthophosphate (R01826, EC 2.5.1.54). Catalysed by 3-deoxy-7-phosphoheptulonate synthase: BAB75_02005, BAB75_10800; 3-deoxy-7-phosphoheptulonate synthase: BAB75_18990.
(2) 2-Dehydro-3-deoxy-D-arabino-heptonate 7-phosphate <=> 3-Dehydroquinate. 2-Dehydro-3-deoxy-D-arabino-heptonate 7-phosphate <=> 3-Dehydroquinate + Orthophosphate (R03083, EC 4.2.3.4). Catalysed by 3-dehydroquinate synthase: BAB75_15325.
(3) 3-Dehydroquinate <=> 3-Dehydroshikimate. 3-Dehydroquinate <=> 3-Dehydroshikimate + H2O (R03084, EC 4.2.1.10). Catalysed by 3-dehydroquinate dehydratase II: BAB75_15320.
(4) 3-Dehydroshikimate <=> Shikimate. Reaction R02413. No gene is listed for this step.
(5) Shikimate <=> Shikimate 3-phosphate. ATP + Shikimate <=> ADP + Shikimate 3-phosphate (R02412, EC 2.7.1.71). Catalysed by shikimate kinase: BAB75_15330.
(6) Shikimate 3-phosphate <=> 5-O-(1-Carboxyvinyl)-3-phosphoshikimate. Phosphoenolpyruvate + Shikimate 3-phosphate <=> Orthophosphate + 5-O-(1-Carboxyvinyl)-3-phosphoshikimate (R03460, EC 2.5.1.19). Catalysed by 3-phosphoshikimate 1-carboxyvinyltransferase: BAB75_20330.
(7) 5-O-(1-Carboxyvinyl)-3-phosphoshikimate <=> Chorismate. 5-O-(1-Carboxyvinyl)-3-phosphoshikimate <=> Chorismate + Orthophosphate (R01714, EC 4.2.3.5). Catalysed by chorismate synthase: BAB75_15335.

Reaction sequence 66:
(1) Chorismate <=> Anthranilate. Chorismate + Ammonia <=> Anthranilate + Pyruvate + H2O (R00985, EC 4.1.3.27). Catalysed by anthranilate synthase component I: BAB75_14400. Alternatively: Chorismate + L-Glutamine <=> Anthranilate + Pyruvate + L-Glutamate (R00986, EC 4.1.3.27). Catalysed by anthranilate synthase component I: BAB75_14400.
(2) Anthranilate <=> N-(5-Phospho-D-ribosyl)anthranilate. N-(5-Phospho-D-ribosyl)anthranilate + Diphosphate <=> Anthranilate + 5-Phospho-alpha-D-ribose 1-diphosphate (R01073, EC 2.4.2.18). Catalysed by anthranilate phosphoribosyltransferase: BAB75_10715.
(3) N-(5-Phospho-D-ribosyl)anthranilate <=> 1-(2-Carboxyphenylamino)-1-deoxy-D-ribulose 5-phosphate (R03509, EC 5.3.1.24). Catalysed by phosphoribosyl isomerase A: BAB75_14450.
(4) 1-(2-Carboxyphenylamino)-1-deoxy-D-ribulose 5-phosphate <=> Indoleglycerol phosphate. 1-(2-Carboxyphenylamino)-1-deoxy-D-ribulose 5-phosphate <=> Indoleglycerol phosphate + CO2 + H2O (R03508, EC 4.1.1.48). Catalysed by indole-3-glycerol phosphate synthase: BAB75_14390.
(5) Indoleglycerol phosphate <=> L-Tryptophan. L-Serine + Indoleglycerol phosphate <=> L-Tryptophan + D-Glyceraldehyde 3-phosphate + H2O (R02722, EC 4.2.1.20). Catalysed by tryptophan synthase alpha chain: BAB75_14380; tryptophan synthase beta chain: BAB75_14385.

Reaction sequence 67:
(1) L-Glutamine <=> Carbamoyl phosphate. Reaction R00575 (BAB75_15250, BAB75_15255), as in step 2 of reaction sequence 22.
(2) Carbamoyl phosphate <=> N-Carbamoyl-L-aspartate. Carbamoyl phosphate + L-Aspartate <=> Orthophosphate + N-Carbamoyl-L-aspartate (R01397, EC 2.1.3.2). Catalysed by aspartate carbamoyltransferase catalytic subunit: BAB75_15270.
(3) N-Carbamoyl-L-aspartate <=> (S)-Dihydroorotate. (S)-Dihydroorotate + H2O <=> N-Carbamoyl-L-aspartate (R01993, EC 3.5.2.3). Catalysed by dihydroorotase: pyrC (BAB75_15265).
(4) (S)-Dihydroorotate <=> Orotate. (S)-Dihydroorotate + Quinone <=> Orotate + Hydroquinone (R01868, EC 1.3.5.2). Catalysed by dihydroorotate dehydrogenase: BAB75_11280.
(5) Orotate + 5-Phospho-alpha-D-ribose 1-diphosphate <=> Orotidine 5'-phosphate. Orotidine 5'-phosphate + Diphosphate <=> Orotate + 5-Phospho-alpha-D-ribose 1-diphosphate (R01870, EC 2.4.2.10). Catalysed by orotate phosphoribosyltransferase: BAB75_24435.
(6) Orotidine 5'-phosphate <=> UMP. Orotidine 5'-phosphate <=> UMP + CO2 (R00965, EC 4.1.1.23). Catalysed by orotidine-5'-phosphate decarboxylase: BAB75_15245.

Reaction sequence 68:
(1) 5-Amino-6-(1-D-ribitylamino)uracil <=> 5-Amino-5-(4-hydroxybenzyl)-6-(D-ribitylimino)-5,6-dihydrouracil. 5-Amino-6-(1-D-ribitylamino)uracil + L-Tyrosine + S-Adenosyl-L-methionine <=> 5-Amino-5-(4-hydroxybenzyl)-6-(D-ribitylimino)-5,6-dihydrouracil + Iminoglycine + L-Methionine + 5'-Deoxyadenosine (R12161, EC 2.5.1.147). Catalysed by FO synthase: fbiC (BAB75_07105).
(2) 5-Amino-5-(4-hydroxybenzyl)-6-(D-ribitylimino)-5,6-dihydrouracil <=> 7,8-Didemethyl-8-hydroxy-5-deazariboflavin. 5-Amino-5-(4-hydroxybenzyl)-6-(D-ribitylimino)-5,6-dihydrouracil + S-Adenosyl-L-methionine <=> 7,8-Didemethyl-8-hydroxy-5-deazariboflavin + Ammonia + L-Methionine + 5'-Deoxyadenosine (R12162, EC 4.3.1.32). Catalysed by FO synthase: fbiC.
(3) New starting compound: (2S)-2-Phospholactate <=> (2S)-Lactyl-2-diphospho-5'-guanosine. (2S)-2-Phospholactate + GTP <=> (2S)-Lactyl-2-diphospho-5'-guanosine + Diphosphate (R09397, EC 2.7.7.68). Catalysed by 2-phospho-L-lactate/phosphoenolpyruvate guanylyltransferase: BAB75_17560.
(4) (2S)-Lactyl-2-diphospho-5'-guanosine + 7,8-Didemethyl-8-hydroxy-5-deazariboflavin <=> Coenzyme F420-0. 7,8-Didemethyl-8-hydroxy-5-deazariboflavin + (2S)-Lactyl-2-diphospho-5'-guanosine <=> Coenzyme F420-0 + GMP (R09398, EC 2.7.8.28). Catalysed by LPPG:FO 2-phospho-L-lactate transferase: BAB75_20515.
(5) Coenzyme F420-0 <=> Coenzyme F420-1. Coenzyme F420-0 + GTP + L-Glutamate <=> Coenzyme F420-1 + GDP + Orthophosphate (R09399, EC 6.3.2.31). Catalysed by dehydro coenzyme F420 reductase / coenzyme F420-0:L-glutamate ligase / coenzyme F420-1:gamma-L-glutamate ligase: BAB75_20520.
(6) Coenzyme F420-1 <=> Coenzyme F420. Coenzyme F420-1 + GTP + L-Glutamate <=> Coenzyme F420 + GDP + Orthophosphate (R09400, EC 6.3.2.34). Catalysed by dehydro coenzyme F420 reductase / coenzyme F420-0:L-glutamate ligase / coenzyme F420-1:gamma-L-glutamate ligase: BAB75_20520.

Reaction sequence 69 (genes listed for only part of it):
(1) p-Xylene <=> 4-Methylbenzyl alcohol. Reaction R05288. No gene is listed for this step.
(2) 4-Methylbenzyl alcohol <=> p-Tolualdehyde. 4-Methylbenzyl alcohol + NAD+ <=> p-Tolualdehyde + NADH + H+ (R05282, EC 1.1.1.90). Catalysed by aryl-alcohol dehydrogenase: BAB75_20790, BAB75_24950.
(3) p-Tolualdehyde <=> Toluate. p-Tolualdehyde + NADP+ + H2O <=> Toluate + NADPH + H+ (R05289, EC 1.2.1.28). Catalysed by benzaldehyde dehydrogenase (NAD): BAB75_13900.
(4) New starting compound: o-Xylene <=> 2-Methylbenzyl alcohol. Reaction R05442. No gene is listed for this step.
(5) 2-Methylbenzyl alcohol <=> 2-Methylbenzaldehyde. 2-Methylbenzyl alcohol + NAD+ <=> 2-Methylbenzaldehyde + NADH + H+ (R05348, EC 1.1.1.90). Catalysed by aryl-alcohol dehydrogenase: BAB75_20790, BAB75_24950.
(6) 2-Methylbenzaldehyde <=> o-Toluate. 2-Methylbenzaldehyde + NADP+ + H2O <=> o-Toluate + NADPH + H+ (R05663, EC 1.2.1.28). Catalysed by benzaldehyde dehydrogenase (NAD): BAB75_13900.
(7) New starting compound: m-Xylene <=> 3-Methylbenzyl alcohol. Reaction R05443. No gene is listed for this step.
(8) 3-Methylbenzyl alcohol <=> 3-Methylbenzaldehyde. 3-Methylbenzyl alcohol + NAD+ <=> 3-Methylbenzaldehyde + NADH + H+ (R05347, EC 1.1.1.90). Catalysed by aryl-alcohol dehydrogenase: BAB75_20790, BAB75_24950.
(9) 3-Methylbenzaldehyde <=> m-Methylbenzoate. 3-Methylbenzaldehyde + NADP+ + H2O <=> m-Methylbenzoate + NADPH + H+ (R05664, EC 1.2.1.28). Catalysed by benzaldehyde dehydrogenase (NAD): BAB75_13900.

Reaction sequence 70 (genes listed for only part of it):
(1) Sulfur-carrier protein <=> Adenylyl-[sulfur-carrier protein]. Reaction R07459. No gene is listed for this step.
(2) Adenylyl-[sulfur-carrier protein] <=> Thiocarboxy-[sulfur-carrier protein]. Reaction R07461. No gene is listed for this step.
(3) New starting compound: Glycine <=> Iminoglycine. Glycine + Oxygen <=> Iminoglycine + Hydrogen peroxide (R07463, EC 1.4.3.19). Catalysed by glycine oxidase: BAB75_24160.
(4) 1-Deoxy-D-xylulose 5-phosphate + Iminoglycine + Thiocarboxy-[sulfur-carrier protein] <=> 2-[(2R,5Z)-2-Carboxy-4-methylthiazol-5(2H)-ylidene]ethyl phosphate. 1-Deoxy-D-xylulose 5-phosphate + Iminoglycine + Thiocarboxy-[sulfur-carrier protein] <=> 2-[(2R,5Z)-2-Carboxy-4-methylthiazol-5(2H)-ylidene]ethyl phosphate + Sulfur-carrier protein + 2 H2O (R10247, EC 2.8.1.10). Catalysed by thiazole synthase: thiG (BAB75_24150).
(5) 2-[(2R,5Z)-2-Carboxy-4-methylthiazol-5(2H)-ylidene]ethyl phosphate <=> 2-(2-Carboxy-4-methylthiazol-5-yl)ethyl phosphate. Reaction R09977. No gene is listed for this step.
(6) New starting compound: Aminoimidazole ribotide <=> 4-Amino-2-methyl-5-(phosphooxymethyl)pyrimidine. Aminoimidazole ribotide + S-Adenosyl-L-methionine <=> 4-Amino-2-methyl-5-(phosphooxymethyl)pyrimidine + 5'-Deoxyadenosine + L-Methionine + Formate + CO (R03472, EC 4.1.99.17). Catalysed by phosphomethylpyrimidine synthase: BAB75_24045.
(7) 4-Amino-2-methyl-5-(phosphooxymethyl)pyrimidine <=> 4-Amino-5-hydroxymethyl-2-methylpyrimidine diphosphate. ATP + 4-Amino-2-methyl-5-(phosphooxymethyl)pyrimidine <=> ADP + 4-Amino-5-hydroxymethyl-2-methylpyrimidine diphosphate (R04509, EC 2.7.4.7). Catalysed by hydroxymethylpyrimidine/phosphomethylpyrimidine kinase: BAB75_24050.
(8) 4-Amino-5-hydroxymethyl-2-methylpyrimidine diphosphate + 2-(2-Carboxy-4-methylthiazol-5-yl)ethyl phosphate <=> Thiamin monophosphate. 4-Amino-5-hydroxymethyl-2-methylpyrimidine diphosphate + 2-(2-Carboxy-4-methylthiazol-5-yl)ethyl phosphate <=> Thiamin monophosphate + Diphosphate + CO2 (R10712, EC 2.5.1.3). Catalysed by thiamine-phosphate pyrophosphorylase: BAB75_24165.
(9) Thiamin monophosphate <=> Thiamin diphosphate. ATP + Thiamin monophosphate <=> ADP + Thiamin diphosphate (R00617, EC 2.7.4.16). Catalysed by thiamine-monophosphate kinase: BAB75_17535.

Reaction sequence 71 (genes listed for only part of it):
(1) Acetyl-CoA + Oxaloacetate <=> Citrate. Reaction R00351 (BAB75_05015, BAB75_05075, BAB75_26040), as in step 1 of reaction sequence 3.
(2) Citrate <=> cis-Aconitate. Reaction R01325 (BAB75_14780), as in step 2 of reaction sequence 3.
(3) cis-Aconitate <=> Isocitrate. Reaction R01900 (BAB75_14780), as in step 2 of reaction sequence 3.
(4) Isocitrate <=> Glyoxylate. Isocitrate <=> Succinate + Glyoxylate (R00479, EC 4.1.3.1). Catalysed by isocitrate/methylisocitrate lyase: BAB75_23490.
(5) Acetyl-CoA + Glyoxylate <=> (S)-Malate. (S)-Malate + CoA <=> Acetyl-CoA + H2O + Glyoxylate (R00472, EC 2.3.3.9). Catalysed by malate synthase: BAB75_12970.
(6) (S)-Malate <=> Oxaloacetate. Reaction R00342. No gene is listed for this step.

Reaction sequence 72 (genes listed for only part of it):
(1) trans-Cinnamate <=> cis-3-(3-Carboxyethenyl)-3,5-cyclohexadiene-1,2-diol. trans-Cinnamate + Oxygen + NADH + H+ <=> cis-3-(3-Carboxyethenyl)-3,5-cyclohexadiene-1,2-diol + NAD+ (R06783, EC 1.14.12.19). Catalysed by 3-phenylpropionate/trans-cinnamate dioxygenase ferredoxin reductase component: BAB75_00160, BAB75_11005.
(2) cis-3-(3-Carboxyethenyl)-3,5-cyclohexadiene-1,2-diol <=> trans-2,3-Dihydroxycinnamate. Reaction R06785. No gene is listed for this step.
(3) From the substrate of step 1: trans-Cinnamate <=> trans-3-Hydroxycinnamate. Reaction R06781. No gene is listed for this step.
(4) trans-3-Hydroxycinnamate <=> trans-2,3-Dihydroxycinnamate. trans-3-Hydroxycinnamate + Oxygen + NADH + H+ <=> trans-2,3-Dihydroxycinnamate + H2O + NAD+ (R06787, EC 1.14.13.127). Catalysed by 3-(3-hydroxy-phenyl)propionate hydroxylase: BAB75_13830, BAB75_21500.
(5) trans-2,3-Dihydroxycinnamate <=> 2-Hydroxy-6-ketononatrienedioate. Reaction R06788. No gene is listed for this step.
(6) 2-Hydroxy-6-ketononatrienedioate <=> 2-Hydroxy-2,4-pentadienoate. Reaction R06789. No gene is listed for this step.
(7) 2-Hydroxy-2,4-pentadienoate <=> 4-Hydroxy-2-oxopentanoate. 2-Hydroxy-2,4-pentadienoate + H2O <=> 4-Hydroxy-2-oxopentanoate (R02601, EC 4.2.1.80). Catalysed by 2-keto-4-pentenoate hydratase: BAB75_03740, BAB75_13820.
(8) 4-Hydroxy-2-oxopentanoate <=> Acetaldehyde. Acetaldehyde + Pyruvate <=> 4-Hydroxy-2-oxopentanoate (R00750, EC 4.1.3.39). Catalysed by 4-hydroxy 2-oxovalerate aldolase: BAB75_03750, BAB75_13810.
(9) Acetaldehyde <=> Acetyl-CoA. Acetaldehyde + CoA + NAD+ <=> Acetyl-CoA + NADH + H+ (R00228, EC 1.2.1.10). Catalysed by acetaldehyde dehydrogenase: BAB75_03745, BAB75_13815.

Reaction sequence 73 (genes listed for only part of it):
(1) Xanthine <=> Urate. Reaction R02103 or R02107. No gene is listed for this step.
(2) Urate <=> 5-Hydroxyisourate. Urate + Oxygen + H2O <=> 5-Hydroxyisourate + Hydrogen peroxide (R02106, EC 1.7.3.3). Catalysed by urate oxidase: BAB75_15845.
(3) 5-Hydroxyisourate <=> 5-Hydroxy-2-oxo-4-ureido-2,5-dihydro-1H-imidazole-5-carboxylate. 5-Hydroxyisourate + H2O <=> 5-Hydroxy-2-oxo-4-ureido-2,5-dihydro-1H-imidazole-5-carboxylate (R06601, EC 3.5.2.17). Catalysed by 5-hydroxyisourate hydrolase: BAB75_15850.
(4) 5-Hydroxy-2-oxo-4-ureido-2,5-dihydro-1H-imidazole-5-carboxylate <=> (S)-Allantoin. 5-Hydroxy-2-oxo-4-ureido-2,5-dihydro-1H-imidazole-5-carboxylate <=> (S)-Allantoin + CO2 (R06604, EC 4.1.1.97). Catalysed by 2-oxo-4-hydroxy-4-carboxy-5-ureidoimidazoline decarboxylase: BAB75_03170, BAB75_15855.
(5) (S)-Allantoin <=> Allantoate. (S)-Allantoin + H2O <=> Allantoate (R02425, EC 3.5.2.5). Catalysed by allantoinase: BAB75_15875.
(6) Allantoate <=> Urea. Allantoate + H2O <=> (S)-Ureidoglycolate + Urea (R02422, EC 3.5.3.4). Catalysed by allantoicase: BAB75_15900.

Reaction sequence 74 (genes listed for only part of it):
(1) Uracil <=> 5,6-Dihydrouracil. Reaction R00978 or R00977. No gene is listed for this step.
(2) 5,6-Dihydrouracil <=> 3-Ureidopropionate. 5,6-Dihydrouracil + H2O <=> 3-Ureidopropionate (R02269, EC 3.5.2.2). Catalysed by dihydropyrimidinase: BAB75_15200.
(3) 3-Ureidopropionate <=> beta-Alanine. 3-Ureidopropionate + H2O <=> beta-Alanine + CO2 + Ammonia (R00905, EC 3.5.1.6). Catalysed by beta-ureidopropionase: BAB75_15205.
(4) New starting compound: Thymine <=> (R)-5,6-Dihydrothymine. Reaction R01415 or R11026. No gene is listed for this step.
(5) (R)-5,6-Dihydrothymine <=> (R)-3-Ureidoisobutyrate. (R)-5,6-Dihydrothymine + H2O <=> (R)-3-Ureidoisobutyrate (R03055, EC 3.5.2.2). Catalysed by dihydropyrimidinase: BAB75_15200.
(6) (R)-3-Ureidoisobutyrate <=> (R)-3-Amino-2-methylpropanoate. (R)-3-Ureidoisobutyrate + H2O <=> (R)-3-Amino-2-methylpropanoate + CO2 + Ammonia (R04666, EC 3.5.1.6). Catalysed by beta-ureidopropionase: BAB75_15205.

Reaction sequence 75 (genes listed for only part of it):
(1) GTP <=> (8S)-3',8-Cyclo-7,8-dihydroguanosine 5'-triphosphate. GTP + S-Adenosyl-L-methionine + Reduced acceptor <=> (8S)-3',8-Cyclo-7,8-dihydroguanosine 5'-triphosphate + 5'-Deoxyadenosine + L-Methionine + Acceptor (R09394, EC 4.1.99.22). Catalysed by GTP 3',8-cyclase: BAB75_04855.
(2) (8S)-3',8-Cyclo-7,8-dihydroguanosine 5'-triphosphate <=> Precursor Z. (8S)-3',8-Cyclo-7,8-dihydroguanosine 5'-triphosphate + H2O <=> Precursor Z + Diphosphate (R11372, EC 4.6.1.17). Catalysed by cyclic pyranopterin monophosphate synthase: BAB75_04825.
(3) Precursor Z <=> Molybdopterin. Precursor Z + 2 Thiocarboxy-[sulfur-carrier protein] <=> Molybdopterin + 2 Sulfur-carrier protein (R09395, EC 2.8.1.12). Catalysed by molybdopterin synthase catalytic subunit: BAB75_04835.
(4) Molybdopterin <=> Adenylated molybdopterin. Reaction R09726. No gene is listed for this step.
(5) Adenylated molybdopterin <=> Molybdoenzyme molybdenum cofactor. Adenylated molybdopterin + Molybdate <=> Molybdoenzyme molybdenum cofactor + AMP + H2O (R09735, EC 2.10.1.1). Catalysed by molybdopterin molybdotransferase: BAB75_03820, BAB75_05795.

Reaction sequence 76:
(1) Chorismate <=> Prephenate (R01715, EC 5.4.99.5). Catalysed by chorismate mutase: BAB75_05615.
(2) Prephenate <=> Phenylpyruvate. Prephenate <=> Phenylpyruvate + H2O + CO2 (R01373, EC 4.2.1.51). Catalysed by prephenate dehydratase: BAB75_00945.
(3) Phenylpyruvate <=> L-Phenylalanine. L-Phenylalanine + 2-Oxoglutarate <=> Phenylpyruvate + L-Glutamate (R00694, EC 2.6.1.9). Catalysed by histidinol-phosphate aminotransferase: BAB75_01335, BAB75_10370, BAB75_11620, BAB75_14465.

Reaction sequence 77:
(1) Chorismate <=> Prephenate. Reaction R01715 (BAB75_05615), as in step 1 of reaction sequence 76.
(2) Prephenate <=> 3-(4-Hydroxyphenyl)pyruvate. Prephenate + NAD+ <=> 3-(4-Hydroxyphenyl)pyruvate + CO2 + NADH + H+ (R01728, EC 1.3.1.12). Catalysed by prephenate dehydrogenase: BAB75_01610.
(3) 3-(4-Hydroxyphenyl)pyruvate <=> L-Tyrosine. L-Tyrosine + 2-Oxoglutarate <=> 3-(4-Hydroxyphenyl)pyruvate + L-Glutamate (R00734, EC 2.6.1.9). Catalysed by histidinol-phosphate aminotransferase: BAB75_01335, BAB75_10370, BAB75_11620, BAB75_14465.

Reaction sequence 78 (genes listed for only part of it):
(1) Tetrahydrofolate <=> 5,10-Methylenetetrahydrofolate. 5,10-Methylenetetrahydrofolate + Glycine + H2O <=> Tetrahydrofolate + L-Serine (R00945, EC 2.1.2.1). Catalysed by glycine hydroxymethyltransferase: BAB75_06720.
(2) 5,10-Methylenetetrahydrofolate <=> 5,10-Methenyltetrahydrofolate. 5,10-Methylenetetrahydrofolate + NADP+ <=> 5,10-Methenyltetrahydrofolate + NADPH (R01220, EC 1.5.1.5). Catalysed by methylenetetrahydrofolate dehydrogenase (NADP+) / methenyltetrahydrofolate cyclohydrolase: BAB75_21090.
(3) 5,10-Methenyltetrahydrofolate <=> 10-Formyltetrahydrofolate. 5,10-Methenyltetrahydrofolate + H2O <=> 10-Formyltetrahydrofolate + H+ (R01655, EC 3.5.4.9). Catalysed by methylenetetrahydrofolate dehydrogenase (NADP+) / methenyltetrahydrofolate cyclohydrolase: BAB75_21090.
(4) 10-Formyltetrahydrofolate <=> Tetrahydrofolate. Reaction R00943. No gene is listed for this step.

Reaction sequence 79 (genes listed for only part of it):
(1) Pyruvate <=> (R)-2-Methylmalate. Reaction R07399. No gene is listed for this step.
(2) (R)-2-Methylmalate <=> 2-Methylmaleate. (R)-2-Methylmalate <=> 2-Methylmaleate + H2O (R03896, EC 4.2.1.35). Catalysed by 3-isopropylmalate/(R)-2-methylmalate dehydratase large subunit: BAB75_13455, BAB75_17585; 3-isopropylmalate/(R)-2-methylmalate dehydratase small subunit: BAB75_13450, BAB75_17580.
(3) 2-Methylmaleate <=> D-erythro-3-Methylmalate. 2-Methylmaleate + H2O <=> D-erythro-3-Methylmalate (R03898, EC 4.2.1.35). Catalysed by 3-isopropylmalate/(R)-2-methylmalate dehydratase large subunit: BAB75_13455, BAB75_17585; 3-isopropylmalate/(R)-2-methylmalate dehydratase small subunit: BAB75_13450, BAB75_17580.
(4) D-erythro-3-Methylmalate <=> 2-Oxobutanoate. 2-Oxobutanoate + CO2 + NADH + H+ <=> D-erythro-3-Methylmalate + NAD+ (R00994, EC 1.1.1.85). Catalysed by 3-isopropylmalate dehydrogenase: BAB75_17640.

Reaction sequence 80 (genes listed for only part of it):
(1) 5-(2-Hydroxyethyl)-4-methylthiazole <=> 4-Methyl-5-(2-phosphooxyethyl)thiazole. Reaction R04448. No gene is listed for this step.
(2) New starting compound: 4-Amino-5-hydroxymethyl-2-methylpyrimidine <=> 4-Amino-2-methyl-5-(phosphooxymethyl)pyrimidine. ATP + 4-Amino-5-hydroxymethyl-2-methylpyrimidine <=> ADP + 4-Amino-2-methyl-5-(phosphooxymethyl)pyrimidine (R03471, EC 2.7.1.49). Catalysed by hydroxymethylpyrimidine/phosphomethylpyrimidine kinase: BAB75_24050.
(3) 4-Amino-2-methyl-5-(phosphooxymethyl)pyrimidine <=> 4-Amino-5-hydroxymethyl-2-methylpyrimidine diphosphate. Reaction R04509 (BAB75_24050), as in step 7 of reaction sequence 70.
(4) 4-Amino-5-hydroxymethyl-2-methylpyrimidine diphosphate + 4-Methyl-5-(2-phosphooxyethyl)thiazole <=> Thiamin monophosphate. 4-Amino-5-hydroxymethyl-2-methylpyrimidine diphosphate + 4-Methyl-5-(2-phosphooxyethyl)thiazole <=> Diphosphate + Thiamin monophosphate (R03223, EC 2.5.1.3). Catalysed by thiamine-phosphate pyrophosphorylase: BAB75_24165.

Reaction sequence 81 (genes listed for only part of it):
(1) Putrescine <=> N-Acetylputrescine. Reaction R01156. No gene is listed for this step.
(2) N-Acetylputrescine <=> N4-Acetylaminobutanal. N-Acetylputrescine + H2O + Oxygen <=> N4-Acetylaminobutanal + Ammonia + Hydrogen peroxide (R04025, EC 1.4.3.4). Catalysed by monoamine oxidase: BAB75_02210, BAB75_21190.
(3) N4-Acetylaminobutanal <=> 4-Acetamidobutanoate. N4-Acetylaminobutanal + NAD+ + H2O <=> 4-Acetamidobutanoate + NADH + H+ (R05050, EC 1.2.1.3). Catalysed by aldehyde dehydrogenase (NAD+): BAB75_06635, BAB75_12775, BAB75_20785, BAB75_21615, BAB75_25370, BAB75_25980.
(4) 4-Acetamidobutanoate <=> 4-Aminobutanoate. Reaction R01987. No gene is listed for this step.

Reaction sequence 82 (genes listed for only part of it):
(1) Toluene <=> Benzyl alcohol. Reaction R02550. No gene is listed for this step.
(2) Benzyl alcohol <=> Benzaldehyde. Benzyl alcohol + NAD+ <=> Benzaldehyde + NADH + H+ (R01763, EC 1.1.1.90). Catalysed by aryl-alcohol dehydrogenase: BAB75_20790, BAB75_24950.
(3) Benzaldehyde <=> Benzoate. Benzaldehyde + NAD+ + H2O <=> Benzoate + NADH + H+ (R01419, EC 1.2.1.28). Catalysed by benzaldehyde dehydrogenase (NAD): BAB75_13900.

Reaction sequence 83 (genes listed for only part of it):
(1) Catechol <=> cis,cis-Muconate. Reaction R00817. No gene is listed for this step.
(2) cis,cis-Muconate <=> (S)-5-Oxo-2,5-dihydrofuran-2-acetate. Reaction R06989. No gene is listed for this step.
(3) (S)-5-Oxo-2,5-dihydrofuran-2-acetate <=> 2-Oxo-2,3-dihydrofuran-5-acetate (R06990, EC 5.3.3.4). Catalysed by muconolactone D-isomerase: BAB75_27035.
(4) 2-Oxo-2,3-dihydrofuran-5-acetate <=> 3-Oxoadipate. 2-Oxo-2,3-dihydrofuran-5-acetate + H2O <=> 3-Oxoadipate (R02991, EC 3.1.1.24). Catalysed by 3-oxoadipate enol-lactonase: BAB75_02265, BAB75_27205; 3-oxoadipate enol-lactonase / 4-carboxymuconolactone decarboxylase: BAB75_27020.

Reaction sequence 84:
(1) Starch <=> D-Glucose 1-phosphate. Starch + Orthophosphate <=> Amylose + D-Glucose 1-phosphate (R02111, EC 2.4.1.1). Catalysed by glycogen phosphorylase: BAB75_07940, BAB75_10025.
(2) D-Glucose 1-phosphate <=> D-Glucose 6-phosphate (R08639, EC 5.4.2.2). Catalysed by phosphoglucomutase: BAB75_18850.

Reaction sequence 85 (genes listed for only part of it):
(1) GMP <=> Guanosine. Reaction R01227. No gene is listed for this step.
(2) Guanosine <=> Guanine. Guanosine + Orthophosphate <=> Guanine + alpha-D-Ribose 1-phosphate (R02147, EC 2.4.2.1). Catalysed by purine-nucleoside phosphorylase: BAB75_20925; purine-nucleoside/S-methyl-5'-thioadenosine phosphorylase / adenosine deaminase: BAB75_10915.
(3) Guanine <=> Xanthine. Guanine + H2O <=> Xanthine + Ammonia (R01676, EC 3.5.4.3). Catalysed by guanine deaminase: BAB75_15840.
(4) Xanthine <=> Urate. Reaction R02103 or R02107. No gene is listed for this step.

Further reactions:
* (25R)-3alpha,7alpha,12alpha-Trihydroxy-5beta-cholestan-26-oyl-CoA <=> (25S)-3alpha,7alpha,12alpha-Trihydroxy-5beta-cholestan-26-oyl-CoA (R08734, EC 5.1.99.4). Catalysed by alpha-methylacyl-CoA racemase: BAB75_04730.
* (25R)-3alpha,7alpha-Dihydroxy-5beta-cholestanoyl-CoA <=> (25S)-3alpha,7alpha-Dihydroxy-5beta-cholestanoyl-CoA (R08739, EC 5.1.99.4). Catalysed by alpha-methylacyl-CoA racemase: BAB75_04730.
* Obtusifoliol <=> 4alpha-Methyl-5alpha-ergosta-8,14,24(28)-trien-3beta-ol. Obtusifoliol + 3 [Reduced NADPH---hemoprotein reductase] + 3 Oxygen <=> 4alpha-Methyl-5alpha-ergosta-8,14,24(28)-trien-3beta-ol + Formate + 3 [Oxidized NADPH---hemoprotein reductase] + 4 H2O (R05731, EC 1.14.14.154). Catalysed by sterol 14alpha-demethylase: BAB75_06615.
* 3-Hydroxypropionyl-CoA <=> Propenoyl-CoA. 3-Hydroxypropionyl-CoA <=> Propenoyl-CoA + H2O (R03045, EC 4.2.1.17). Catalysed by enoyl-CoA hydratase: BAB75_06470, BAB75_14815, BAB75_18125; 3-hydroxyacyl-CoA dehydrogenase / enoyl-CoA hydratase / 3-hydroxybutyryl-CoA epimerase: BAB75_04755.
* Propenoyl-CoA <=> Propanoyl-CoA. Propanoyl-CoA + NADP+ <=> Propenoyl-CoA + NADPH + H+ (R00919, EC 1.3.1.-). Catalysed by acrylyl-CoA reductase (NADPH): BAB75_12830, BAB75_22740.
* Lanosterol <=> 4,4-Dimethyl-5alpha-cholesta-8,14,24-trien-3beta-ol. Lanosterol + 3 [Reduced NADPH---hemoprotein reductase] + 3 Oxygen <=> 4,4-Dimethyl-5alpha-cholesta-8,14,24-trien-3beta-ol + Formate + 3 [Oxidized NADPH---hemoprotein reductase] + 4 H2O (R05640, EC 1.14.14.154). Catalysed by sterol 14alpha-demethylase: BAB75_06615.
* 7,9,12-Octaketide intermediate 3 <=> Octaketide bicyclic intermediate. 7,9,12-Octaketide intermediate 3 <=> Octaketide bicyclic intermediate + H2O (R09305, EC 4.-.-.-). Catalysed by cyclase: BAB75_27140.
* Catechol <=> 2-Hydroxymuconate semialdehyde. Catechol + Oxygen <=> 2-Hydroxymuconate semialdehyde (R00816, EC 1.13.11.2). Catalysed by catechol 2,3-dioxygenase: BAB75_22750.
* 4-Methylcatechol <=> 2-Hydroxy-5-methyl-cis,cis-muconic semialdehyde. 4-Methylcatechol + Oxygen <=> 2-Hydroxy-5-methyl-cis,cis-muconic semialdehyde (R05295, EC 1.13.11.2). Catalysed by catechol 2,3-dioxygenase: BAB75_22750.
* OPC8-CoA <=> trans-2-Enoyl-OPC8-CoA. OPC8-CoA + FAD <=> trans-2-Enoyl-OPC8-CoA + FADH2 (R07888, EC 1.3.3.6). Catalysed by acyl-CoA oxidase: BAB75_20405.

This pathway is Metabolic pathways - Mycobacteroides immunogenum.
KEGG pathway miz01100
